A KEGG organism pathway
Organism: Cobetia sp. D5 (Prokaryotes > Bacteria > other Gammaproteobacteria > Cobetia)
Projected from a reference pathway through KEGG orthologs, so not all of it need apply to this organism.
Only part of this genome's gene assignments is listed here.

Interactions and regulation (reference wiring, genes placed by orthology):
  Key: -> activation, -| inhibition, => induced expression, =| repressed expression, --- binding, -+- dissociation, ..> indirect effect, -/- lost interaction, ... state change.
  luxS is linked to R-THMF (relation type not given)

Genes:
  ribA (U0O11_00265): GTP cyclohydrolase II [K01497; EC 3.5.4.25]
  trpE (U0O11_03065): anthranilate synthase component I [K01657; EC 4.1.3.27]
  U0O11_03070: aminodeoxychorismate/anthranilate synthase component II [K01658; EC 4.1.3.27]
  U0O11_15135: branched-chain amino acid ABC transporter permease [K01998]
  U0O11_08460: ABC transporter ATP-binding protein [K02031]
  U0O11_07470: ABC transporter substrate-binding protein [K02035]
  U0O11_09850: ABC transporter ATP-binding protein [K02052]
  flhC (U0O11_08970): flagellar transcriptional activator FlhC [K02402]
  flhD (U0O11_08975): flagellar transcriptional activator FlhD [K02403]
  secA (U0O11_03675): preprotein translocase subunit SecA [K03070; EC 7.4.2.8]
  secB (U0O11_00180): preprotein translocase subunit SecB [K03071]
  secE (U0O11_16885): preprotein translocase subunit SecE [K03073]
  secG (U0O11_00725): preprotein translocase subunit SecG [K03075]
  secY (U0O11_16720): preprotein translocase subunit SecY [K03076]
  ffh (U0O11_16110): signal recognition particle subunit SRP54 [K03106; EC 3.6.5.4]
  ftsY (U0O11_15950): fused signal recognition particle receptor [K03110]
  yajC (U0O11_14605): preprotein translocase subunit YajC [K03210]
  yidC (U0O11_17590): YidC/Oxa1 family membrane protein insertase [K03217]
  hfq (U0O11_05330): host factor-I protein [K03666]
  luxS (U0O11_00030): S-ribosylhomocysteine lyase [K07173; EC 4.4.1.21]
  U0O11_06385: response regulator transcription factor [K07667]
  glrR (U0O11_01945): two-component system, NtrC family, response regulator GlrR [K07715]
  ribD (U0O11_13065): diaminohydroxyphosphoribosylaminopyrimidine deaminase / 5-amino-6-(5-phosphoribosylamino)uracil reductase [K11752; EC 3.5.4.26, 1.1.1.193]
  oppB (U0O11_16005): oligopeptide transport system permease protein [K15581]

The pathway described above: Quorum sensing - Cobetia sp. D5
KEGG pathway cobd02024
Class: Cellular Processes > Cellular community - prokaryotes

Quorum sensing (QS) is a regulatory system that allows bacteria to share information about cell density and adjust gene expression accordingly. All QS bacteria produce and release chemical signal molecules called autoinducers (AIs) that increase in concentration as a function of cell density. The most commonly studied AIs belong to one of the following three categories: acylated homoserine lactones, also referred to as AI-1, used by Gram-negative bacteria; peptide signals, used by Gram-positive bacteria; and AI-2, used by both Gram-negative and Gram-positive bacteria. QS can be divided into at least 4 steps: production of AIs by the bacterial cell; release of AIs, either actively or passively, into the surrounding environment; recognition of AIs by specific receptors; and leading to changes in gene regulation once they exceed a threshold concentration. The processes controlled by QS include virulence, competence, conjugation, antibiotic production, motility, sporulation, and biofilm formation.
